One subsystem of Clostridium_thermocellum_ATCC_27405_SEED_model (yw595/SEED), a genome-scale metabolic model of Acetivibrio thermocellus ATCC 27405: 5 reactions and 6 genes.
The model file names no subsystems; reactions are grouped by the subsystem or pathway that their identifiers have in BiGG, VMH, KEGG or MetaCyc, so a group may be only a fragment of its pathway.

- ATP + H+ + Propionate ⇌ ADP + Propionyl phosphate in the cytosol. ATP:acetate phosphotransferase (EC 2.7.2.1), encoded by peg.567.
- Phosphate + H+ + Propionyl-CoA ⇌ CoA + Propionyl phosphate in the cytosol. acetyl-CoA:phosphate acetyltransferase (EC 2.3.1.8), encoded by peg.566.
- H+ + D-methylmalonyl-CoA ⇌ CO2 + Propionyl-CoA in the cytosol. (S)-2-Methyl-3-oxopropanoyl-CoA carboxy-lyase (EC 4.1.1.41, 4.1.1.94, 7.2.4.3), encoded by peg.1949 and peg.2412.
- CoA + 2-Oxobutyrate ⇌ Formate + Propionyl-CoA in the cytosol. Acetyl-CoA:formate C-acetyltransferase (EC 2.3.1.54), encoded by peg.2408.
- Glycerone-phosphate ⇌ Phosphate + H+ + 2-Oxopropanal in the cytosol. Glycerone-phosphate phospho-lyase (EC 4.2.3.3), encoded by peg.819.

Subsystem: Propanoate metabolism